One subsystem of Lactobacillus sanfranciscensis TMW 1.1304 (Tjmoutinho/Lactobacillus), a genome-scale metabolic model of Fructilactobacillus sanfranciscensis TMW 1.1304: 8 reactions and 7 genes.
The model file names no subsystems; reactions are grouped by the subsystem or pathway that their identifiers have in BiGG, VMH, KEGG or MetaCyc, so a group may be only a fragment of its pathway.

- NADP + UDP-MurNAc <=> NADPH + H+ + UDP-N-acetylglucosamine enolpyruvate in the cytosol. UDP-N-acetylmuramate:NADP+ oxidoreductase (EC 1.1.1.158, 1.3.1.98), encoded by 714313_._3_._peg_._522.
- UDP-N-acetylglucosamine + Phosphoenolpyruvate <=> Phosphate + UDP-N-acetylglucosamine enolpyruvate in the cytosol. Phosphoenolpyruvate:UDP-N-acetyl-D-glucosamine 1-carboxyvinyl-transferase (EC 2.5.1.7), encoded by 714313_._3_._peg_._391 or 714313_._3_._peg_._913.
- Acetyl-CoA + D-Glucosamine1-phosphate => CoA + H+ + N-Acetyl-D-glucosamine1-phosphate in the cytosol. Acetyl-CoA:D-glucosamine-1-phosphate N-acetyltransferase (EC 2.3.1.157), encoded by 714313_._3_._peg_._384 and 714313_._3_._peg_._384.
- UTP + N-Acetyl-D-glucosamine1-phosphate <=> PPi + UDP-N-acetylglucosamine in the cytosol. UTP:N-acetyl-alpha-D-glucosamine-1-phosphate uridylyltransferase (EC 2.7.7.23), encoded by 714313_._3_._peg_._384 and 714313_._3_._peg_._384.
- UDP-N-acetylglucosamine <=> UDP-N-acetyl-D-galactosamine in the cytosol. UDP-N-acetyl-D-glucosamine 4-epimerase (EC 5.1.3.2, 5.1.3.7), encoded by 714313_._3_._peg_._1209.
- UDP-N-acetylglucosamine => UDP-N-acetyl-D-mannosamine in the cytosol. UDP-N-acetyl-D-glucosamine 2-epimerase (EC 5.1.3.14), no gene assigned.
- ATP + D-Galacturonate <=> ADP + H+ + D-Galacturonate 1-phosphate in the cytosol. ATP:D-galacturonate 1-phosphotransferase (EC 2.7.1.44), encoded by 714313_._3_._peg_._618.
- D-Glucosamine1-phosphate <=> D-Glucosamine phosphate in the cytosol. D-Glucosamine 1-phosphate 1,6-phosphomutase (EC 5.4.2.10), encoded by 714313_._3_._peg_._526.

Genes: 714313_._3_._peg_._1209, 714313_._3_._peg_._522, 714313_._3_._peg_._391, 714313_._3_._peg_._913, 714313_._3_._peg_._384, 714313_._3_._peg_._618, 714313_._3_._peg_._526

Subsystem: Amino sugar and nucleotide sugar metabolism